Arachidonic acid metabolism in Brachyspira pilosicoli (strain ATCC BAA-1826 / 95/1000)
Subsystem of Path2Models BMID000000140433, a genome-scale metabolic model of Brachyspira pilosicoli (strain ATCC BAA-1826 / 95/1000). It holds 4 reactions and 4 genes.
The model assigns no subsystems; reactions are grouped by the KEGG pathway of their KEGG reaction, so a group may be only a fragment of its pathway. Arrows are two-way because the pipeline did not curate directions.

1. Glutathione: 15-HPETE oxidoreductase (MNXR17089_i), EC 1.11.1.9
   15(S)-HPETE(1-) + 2 glutathione <-> glutathione disulfide(2-) + H2O + 15(S)-HETE(1-)  (intracellular)
   Genes: BP951000_RS10210 [BP951000_2066]

2. Glutathione: 5-HPETE oxidoreductase (MNXR60350_i), EC 1.11.1.9
   2 glutathione + 5(S)-HPTE <-> glutathione disulfide(2-) + H2O + 5-hydroxy-6E,8Z,11Z,14Z-icosatetraenoate  (intracellular)
   Genes: BP951000_RS10210 [BP951000_2066]

3. (5-Glutamyl)-peptide:amino-acid 5-glutamyltransferase (MNXR59551_i), EC 2.3.2.2
   H(+) + an L-amino acid + leukotriene C4 <-> 5-L-glutamyl amino acid + leukotriene D4  (intracellular)
   Genes: BP951000_RS01285 [BP951000_0264] or MetaCyc_GHZ5_263_MONOMER

4. R05055 (MNXR3343_i), EC 2.3.2.-, 2.3.2.2, 3.4.13.19, 3.4.14.6
   H2O + leukotriene D4 <-> leukotriene E4(1-) + glycine  (intracellular)
   Genes: MetaCyc_GHZ5_2169_MONOMER

Genes: BP951000_RS10210, BP951000_RS01285, MetaCyc_GHZ5_263_MONOMER, MetaCyc_GHZ5_2169_MONOMER